ipbe_liver_stanway2019 (maureencarey/paradigm): Transport between c and a
Organism: an organism or community that the file does not name
55 reactions and 2 genes.

- Phosphoenolpyruvate [cytosol] + Orthophosphate [apicoplast] → Orthophosphate [cytosol] + Phosphoenolpyruvate [apicoplast]. T c to a C00074, encoded by (PBANKA_1107900) or (PBANKA_1107900 and PBANKA_1244600).
- Glycerone phosphate [cytosol] + Orthophosphate [apicoplast] ⇌ Orthophosphate [cytosol] + Glycerone phosphate [apicoplast]. T c to a C00111, encoded by (PBANKA_1107900) or (PBANKA_1107900 and PBANKA_1244600).
- H2O [cytosol] ⇌ H2O [apicoplast]. T c to a C00001, no gene assigned.
- Orthophosphate [cytosol] ⇌ Orthophosphate [apicoplast]. T c to a C00009, no gene assigned.
- CO2 [cytosol] ⇌ CO2 [apicoplast]. T c to a C00011, no gene assigned.
- Diphosphate [cytosol] ⇌ Diphosphate [apicoplast]. T c to a C00013, no gene assigned.
- NH4+ [cytosol] ⇌ NH4+ [apicoplast]. T c to a C00014, no gene assigned.
- S-Adenosyl-L-methionine [cytosol] ⇌ S-Adenosyl-L-methionine [apicoplast]. T c to a C00019, no gene assigned.
- Pyruvate [cytosol] ⇌ Pyruvate [apicoplast]. T c to a C00022, no gene assigned.
- L-Glutamate [cytosol] ⇌ L-Glutamate [apicoplast]. T c to a C00025, no gene assigned.
- 2-Oxoglutarate [cytosol] ⇌ 2-Oxoglutarate [apicoplast]. T c to a C00026, no gene assigned.
- Hydrogen peroxide [cytosol] ⇌ Hydrogen peroxide [apicoplast]. T c to a C00027, no gene assigned.
- Glycine [cytosol] ⇌ Glycine [apicoplast]. T c to a C00037, no gene assigned.
- L-Alanine [cytosol] ⇌ L-Alanine [apicoplast]. T c to a C00041, no gene assigned.
- L-Lysine [cytosol] ⇌ L-Lysine [apicoplast]. T c to a C00047, no gene assigned.
- L-Aspartate [cytosol] ⇌ L-Aspartate [apicoplast]. T c to a C00049, no gene assigned.
- Glutathione [cytosol] ⇌ Glutathione [apicoplast]. T c to a C00051, no gene assigned.
- L-Arginine [cytosol] ⇌ L-Arginine [apicoplast]. T c to a C00062, no gene assigned.
- L-Glutamine [cytosol] ⇌ L-Glutamine [apicoplast]. T c to a C00064, no gene assigned.
- L-Serine [cytosol] ⇌ L-Serine [apicoplast]. T c to a C00065, no gene assigned.
- L-Methionine [cytosol] ⇌ L-Methionine [apicoplast]. T c to a C00073, no gene assigned.
- L-Tryptophan [cytosol] ⇌ L-Tryptophan [apicoplast]. T c to a C00078, no gene assigned.
- L-Phenylalanine [cytosol] ⇌ L-Phenylalanine [apicoplast]. T c to a C00079, no gene assigned.
- H+ [cytosol] ⇌ H+ [apicoplast]. T c to a C00080, no gene assigned.
- L-Tyrosine [cytosol] ⇌ L-Tyrosine [apicoplast]. T c to a C00082, no gene assigned.
- L-Cysteine [cytosol] ⇌ L-Cysteine [apicoplast]. T c to a C00097, no gene assigned.
- Tetrahydrofolate [cytosol] ⇌ Tetrahydrofolate [apicoplast]. T c to a C00101, no gene assigned.
- Uracil [cytosol] ⇌ Uracil [apicoplast]. T c to a C00106, no gene assigned.
- L-Leucine [cytosol] ⇌ L-Leucine [apicoplast]. T c to a C00123, no gene assigned.
- Glutathione disulfide [cytosol] ⇌ Glutathione disulfide [apicoplast]. T c to a C00127, no gene assigned.
- L-Histidine [cytosol] ⇌ L-Histidine [apicoplast]. T c to a C00135, no gene assigned.
- 5,10-Methylenetetrahydrofolate [cytosol] ⇌ 5,10-Methylenetetrahydrofolate [apicoplast]. T c to a C00143, no gene assigned.
- L-Proline [cytosol] ⇌ L-Proline [apicoplast]. T c to a C00148, no gene assigned.
- L-Asparagine [cytosol] ⇌ L-Asparagine [apicoplast]. T c to a C00152, no gene assigned.
- L-Valine [cytosol] ⇌ L-Valine [apicoplast]. T c to a C00183, no gene assigned.
- L-Threonine [cytosol] ⇌ L-Threonine [apicoplast]. T c to a C00188, no gene assigned.
- Hexadecanoic acid [cytosol] ⇌ Hexadecanoic acid [apicoplast]. T c to a C00249, no gene assigned.
- (R)-Lactate [cytosol] ⇌ (R)-Lactate [apicoplast]. T c to a C00256, no gene assigned.
- HCO3- [cytosol] ⇌ HCO3- [apicoplast]. T c to a C00288, no gene assigned.
- L-Isoleucine [cytosol] ⇌ L-Isoleucine [apicoplast]. T c to a C00407, no gene assigned.
- Selenide [cytosol] ⇌ Selenide [apicoplast]. T c to a C01528, no gene assigned.
- Coproporphyrinogen III [cytosol] ⇌ Coproporphyrinogen III [apicoplast]. T c to a C03263, no gene assigned.
- (R)-S-Lactoylglutathione [cytosol] ⇌ (R)-S-Lactoylglutathione [apicoplast]. T c to a C03451, no gene assigned.
- L-Selenomethionine [cytosol] ⇌ L-Selenomethionine [apicoplast]. T c to a C05335, no gene assigned.
- Methaneselenol [cytosol] ⇌ Methaneselenol [apicoplast]. T c to a C05703, no gene assigned.
- Formate [cytosol] ⇌ Formate [apicoplast]. T c to a C00058, no gene assigned.
- Orthophosphate [cytosol] + Isopentenyl diphosphate [apicoplast] → Isopentenyl diphosphate [cytosol] + Orthophosphate [apicoplast]. T c to ap C00129, no gene assigned.
- 5'-Deoxyadenosine [cytosol] ⇌ 5'-Deoxyadenosine [apicoplast]. T c to a C05198, no gene assigned.
- 5-Aminolevulinate [cytosol] ⇌ 5-Aminolevulinate [apicoplast]. T c to a C00430, no gene assigned.
- Octadecanoic acid [cytosol] ⇌ Octadecanoic acid [apicoplast]. T c to a C01530, no gene assigned.
- Tetradecanoic acid [cytosol] ⇌ Tetradecanoic acid [apicoplast]. T c to a C06424, no gene assigned.
- Dimethylallyl diphosphate [cytosol] ⇌ Dimethylallyl diphosphate [apicoplast]. T c to a C00235, no gene assigned.
- Fe2+ [cytosol] ⇌ Fe2+ [apicoplast]. T c to a C14818, no gene assigned.
- Lipoate [apicoplast] → Lipoate [cytosol]. T c to a C00725, no gene assigned.
- Biotin [cytosol] ⇌ Biotin [apicoplast]. T c to a C00120, no gene assigned.

Genes: PBANKA_1107900, PBANKA_1244600